One subsystem of bin.3.permissive (franciscozorrilla/metaGEM), a genome-scale metabolic model of an organism or community that the file does not name: 4 reactions and 1 gene.
The model file names no subsystems; reactions are grouped by the subsystem or pathway that their identifiers have in BiGG, VMH, KEGG or MetaCyc, so a group may be only a fragment of its pathway.

1. Aldehyde dehydrogenase  aminoacetaldehyde  NAD
   H2O + Nicotinamide adenine dinucleotide + Aminoacetaldehyde -> Glycine + H+ + Nicotinamide adenine dinucleotide - reduced  (cytosol)

2. Beta glucosidase  cellobiose, EC 3.2.1.21, 3.2.1.74
   H2O + Cellobiose -> 2 D-Glucose  (extracellular space)
   Genes: NODE_5_length_13084_cov_4_182362

3. Beta glucosidase  methyl alpha D glucoside, EC 3.2.1.21
   H2O + Alpha Methyl D glucoside -> D-Glucose + Methanol  (extracellular space)
   Genes: NODE_5_length_13084_cov_4_182362

4. Beta glucosidase, EC 3.2.1.21
   H2O + Beta Methylglucoside -> D-Glucose + Methanol  (extracellular space)
   Genes: NODE_5_length_13084_cov_4_182362

Subsystem: Carbohydrates and related molecules